Organism: Homo sapiens
Category: Metabolic

## Description
A triglyceride (TG, triacylglycerol, TAG, or triacylglyceride) is an ester derived from glycerol and three fatty acids. Triglycerides are the main constituents of body fat in humans and other animals, as well as vegetable fat. They are also present in the blood to enable the bidirectional transference of adipose fat and blood glucose from the liver, and are a major component of human skin oils. (Wikipedia) De novo biosynthesis of triglycerides is also known as the phosphatidic acid pathway, and it is mainly associated with the liver and adipose tissue. All membrane-localized enzymes are coloured dark green in the image. First, dihydroxyacetone phosphate (or glycerone phosphate) from glycolysis is used by the cytosolic enzyme glycerol-3-phosphate dehydrogenase [NAD(+)] to synthesize sn-glycerol 3-phosphate. Second, the mitochondrial outer membrane enzyme glycerol-3-phosphate acyltransferase esterifies an acyl-group to the sn-1 position of sn-glycerol 3-phosphate to form 1-acyl-sn-glycerol 3-phosphate (lysophosphatidic acid or LPA). The next three steps are localized to the endoplasmic reticulum membrane. The enzyme 1-acyl-sn-glycerol-3-phosphate acyltransferase converts LPA into phosphatidic acid (1,2-diacyl-sn-glycerol 3-phosphate) by esterifying an acyl-group to the sn-2 position of the glycerol backbone. Next, magnesium-dependent phosphatidate phosphatase catalyzes the conversion of phosphatidic acid into diacylglycerol. Last, the enzyme diacylglycerol O-acyltransferase synthesizes triacylglycerol from diacylglycerol and a fatty acyl-CoA.

## Proteins
Glycerol-3-phosphate acyltransferase 1, mitochondrial (GPAM, Q9HCL2); Glycerol-3-phosphate dehydrogenase [NAD(+)], cytoplasmic (GPD1, P21695); 1-acyl-sn-glycerol-3-phosphate acyltransferase alpha (AGPAT1, Q99943); Diacylglycerol O-acyltransferase 1 (DGAT1, O75907); Phosphatidate phosphatase LPIN1 (LPIN1, Q14693)

## Metabolites
Clupanodonoyl-CoA; Coenzyme A; DG(24:1(15Z)/18:3(9Z,12Z,15Z)/0:0); Dihydroxyacetone phosphate; Glycerol 3-phosphate; Hydrogen Ion; LPA(24:1(15Z)/0:0); NAD; NADH; Nervonoyl-CoA; PA(24:1(15Z)/18:3(9Z,12Z,15Z)); Phosphate; TG(24:1(15Z)/18:3(9Z,12Z,15Z)/22:5(7Z,10Z,13Z,16Z,19Z)); Water; alpha-Linolenoyl-CoA

## Reactions
1. NADH + Dihydroxyacetone phosphate + Hydrogen Ion => NAD + Glycerol 3-phosphate; catalysed by Glycerol-3-phosphate dehydrogenase [NAD(+)], cytoplasmic (GPD1)
2. Nervonoyl-CoA + Glycerol 3-phosphate => Coenzyme A + LPA(24:1(15Z)/0:0); catalysed by Glycerol-3-phosphate acyltransferase 1, mitochondrial (GPAM)
3. alpha-Linolenoyl-CoA + LPA(24:1(15Z)/0:0) => Coenzyme A + PA(24:1(15Z)/18:3(9Z,12Z,15Z)); catalysed by 1-acyl-sn-glycerol-3-phosphate acyltransferase alpha (AGPAT1)
4. PA(24:1(15Z)/18:3(9Z,12Z,15Z)) + Water => DG(24:1(15Z)/18:3(9Z,12Z,15Z)/0:0) + Phosphate; catalysed by Phosphatidate phosphatase LPIN1 (LPIN1)
5. Clupanodonoyl-CoA + DG(24:1(15Z)/18:3(9Z,12Z,15Z)/0:0) => Coenzyme A + TG(24:1(15Z)/18:3(9Z,12Z,15Z)/22:5(7Z,10Z,13Z,16Z,19Z)); catalysed by Diacylglycerol O-acyltransferase 1 (DGAT1)

## Linked pathways
Glycolysis via Dihydroxyacetone phosphate

## References
PMID 18238778, PMID 21873652, PMID 16214399, PMID 8944226, PMID 24549054, PMID 7772607, PMID 14702039, PMID 17974005

Pathway: De Novo Triacylglycerol Biosynthesis TG(24:1(15Z)/18:3(9Z,12Z,15Z)/22:5(7Z,10Z,13Z,16Z,19Z)) (SMP0024061, PW024936)